# De Novo Triacylglycerol Biosynthesis TG(16:0/16:0/22:5(7Z,10Z,13Z,16Z,19Z)) (SMP0017672, PW018547)

Organism: Homo sapiens
Category: Metabolic

## Summary
A triglyceride (TG, triacylglycerol, TAG, or triacylglyceride) is an ester derived from glycerol and three fatty acids. Triglycerides are the main constituents of body fat in humans and other animals, as well as vegetable fat. They are also present in the blood to enable the bidirectional transference of adipose fat and blood glucose from the liver, and are a major component of human skin oils. (Wikipedia) De novo biosynthesis of triglycerides is also known as the phosphatidic acid pathway, and it is mainly associated with the liver and adipose tissue. All membrane-localized enzymes are coloured dark green in the image. First, dihydroxyacetone phosphate (or glycerone phosphate) from glycolysis is used by the cytosolic enzyme glycerol-3-phosphate dehydrogenase [NAD(+)] to synthesize sn-glycerol 3-phosphate. Second, the mitochondrial outer membrane enzyme glycerol-3-phosphate acyltransferase esterifies an acyl-group to the sn-1 position of sn-glycerol 3-phosphate to form 1-acyl-sn-glycerol 3-phosphate (lysophosphatidic acid or LPA). The next three steps are localized to the endoplasmic reticulum membrane. The enzyme 1-acyl-sn-glycerol-3-phosphate acyltransferase converts LPA into phosphatidic acid (1,2-diacyl-sn-glycerol 3-phosphate) by esterifying an acyl-group to the sn-2 position of the glycerol backbone. Next, magnesium-dependent phosphatidate phosphatase catalyzes the conversion of phosphatidic acid into diacylglycerol. Last, the enzyme diacylglycerol O-acyltransferase synthesizes triacylglycerol from diacylglycerol and a fatty acyl-CoA.

## Reactions and transport
1. NADH + Dihydroxyacetone phosphate + Hydrogen Ion => NAD + Glycerol 3-phosphate; catalyst: Glycerol-3-phosphate dehydrogenase [NAD(+)], cytoplasmic (GPD1)
2. Palmityl-CoA + Glycerol 3-phosphate => Coenzyme A + LPA(16:0/0:0); catalyst: Glycerol-3-phosphate acyltransferase 1, mitochondrial (GPAM)
3. Palmityl-CoA + LPA(16:0/0:0) => Coenzyme A + PA(16:0/16:0); catalyst: 1-acyl-sn-glycerol-3-phosphate acyltransferase alpha (AGPAT1)
4. Water + PA(16:0/16:0) => DG(16:0/16:0/0:0) + Phosphate; catalyst: Phosphatidate phosphatase LPIN1 (LPIN1)
5. Clupanodonoyl-CoA + DG(16:0/16:0/0:0) => Coenzyme A + TG(16:0/16:0/22:5(7Z,10Z,13Z,16Z,19Z)); catalyst: Diacylglycerol O-acyltransferase 1 (DGAT1)

## Linked pathways
Glycolysis via Dihydroxyacetone phosphate

## Proteins
Glycerol-3-phosphate acyltransferase 1, mitochondrial (GPAM, Q9HCL2); Glycerol-3-phosphate dehydrogenase [NAD(+)], cytoplasmic (GPD1, P21695); 1-acyl-sn-glycerol-3-phosphate acyltransferase alpha (AGPAT1, Q99943); Diacylglycerol O-acyltransferase 1 (DGAT1, O75907); Phosphatidate phosphatase LPIN1 (LPIN1, Q14693)

## Metabolites
Clupanodonoyl-CoA; Coenzyme A; DG(16:0/16:0/0:0); Dihydroxyacetone phosphate; Glycerol 3-phosphate; Hydrogen Ion; LPA(16:0/0:0); NAD; NADH; PA(16:0/16:0); Palmityl-CoA; Phosphate; TG(16:0/16:0/22:5(7Z,10Z,13Z,16Z,19Z)); Water

## References
PMID 18238778, PMID 21873652, PMID 16214399, PMID 8944226, PMID 24549054, PMID 7772607, PMID 14702039, PMID 17974005